One subsystem of AGORA2 Lactobacillus iners LEAF 3008A a, a genome-scale metabolic model of Lactobacillus iners LEAF 3008A a, version 2.01: 8 reactions and 10 genes.
Reactions are grouped by the subsystem they have in other AGORA2 strains.

reaction | equation | compartment | EC | gene rule | PMID
ATP synthase (four protons for one ATP) | ADP [cytoplasm] + 4 H+ [extracellular] + phosphate [cytoplasm] => ATP [cytoplasm] + H2O [cytoplasm] + 3 H+ [cytoplasm] | several | 3.6.3.14 | HMPREF9219_RS04920 and HMPREF9219_RS04910 and HMPREF9219_RS04925 and unknown genes and HMPREF9219_RS04930 and unknown gene and HMPREF9219_RS04915 and unknown gene | -
Fe2 NAD oxidoreductase | 2 Fe2+ + H+ + NAD+ <=> 2 Fe3+ + NADH | cytoplasm | - | HMPREF9219_RS04645 | -
flavin reductase (NAD) | H+ + NADH + Riboflavin => NAD+ + Reduced riboflavin | cytoplasm | 1.5.1.36, 1.5.1.41 | HMPREF9219_RS06050 | -
ferredoxin oxidoreductase | Reduced ferredoxin + NADP+ <=> Oxidized ferredoxin + H+ + NADPH | cytoplasm | 1.18.1.2 | WP_006736349.1 | -
NADH dehydrogenase (ubiquinone-8 & 3.5 protons) | 4.5 H+ [cytoplasm] + NADH [cytoplasm] + Ubiquinone-8 [cytoplasm] => 3.5 H+ [extracellular] + NAD+ [cytoplasm] + Ubiquinol-8 [cytoplasm] | several | 1.6.5.3 | WP_006734380.1 | -
NADH dehydrogenase (menaquinone-8 & 2 protons) | 3 H+ [cytoplasm] + Menaquinone 8 [cytoplasm] + NADH [cytoplasm] => 2 H+ [extracellular] + Menaquinol 8 [cytoplasm] + NAD+ [cytoplasm] | several | 1.6.5.3 | WP_006734380.1 | -
NADH dehydrogenase (demethylmenaquinone-8 & 2.8 protons) | 2-Demethylmenaquinone 8 [cytoplasm] + 3.8 H+ [cytoplasm] + NADH [cytoplasm] => 2-Demethylmenaquinol 8 [cytoplasm] + 2.8 H+ [extracellular] + NAD+ [cytoplasm] | several | 1.6.5.3 | WP_006734380.1 | -
sn-glycerol 3-phosphate:quinone oxidoreductase | Glycerol 3-phosphate + Chinone <=> Dihydroxyacetone phosphate + Hydroquinone | cytoplasm | - | WP_006733564.1 | -

Subsystem: Respiration